One subsystem of mbry_add_from_modelseed_5 (xinlia/BuildGEM), a genome-scale metabolic model of Methylocystis bryophila: 11 reactions.
The model file names no subsystems; reactions are grouped by the subsystem or pathway that their identifiers have in BiGG, VMH, KEGG or MetaCyc, so a group may be only a fragment of its pathway.

1. Imidazole acetaldehyde:NAD+ oxidoreductase, EC 1.2.1.3
   Imidazole acetaldehyde + H2O + NAD → 4-Imidazoleacetate + NADH + 2 H+  (cytosol)

2. N-Methylhistamine:oxygen oxidoreductase (deaminating) (copper-containing), EC 1.4.3.4
   3-Methylhistamine + H2O + O2 → Methylimidazoleacetaldehyde + NH3 + H2O2  (cytosol)

3. 1-(5-phospho-D-ribosyl)-ATP:diphosphate phospho-alpha-D-ribosyl-transferase, EC 2.4.2.17
   Phosphoribosyl-ATP + PPi + H+ ⇌ ATP + PRPP  (cytosol)

4. L-Histidinol:NAD+ oxidoreductase, EC 1.1.1.23
   L-Histidinol + NAD → NADH + H+ + L-Histidinal  (cytosol)

5. L-Histidinal:NAD+ oxidoreductase, EC 1.1.1.23
   L-Histidinal + H2O + NAD → L-Histidine + NADH + 2 H+  (cytosol)

6. 5-Amino-2-oxopentanoate:2-oxoglutarate aminotransferase, EC 2.6.1.9
   L-histidinol-phosphate + 2-Oxoglutarate ⇌ imidazole acetol-phosphate + L-Glutamate  (cytosol)

7. Imidazole-glycerol-3-phosphate synthase, EC 2.4.2.-, 4.1.3.-, 4.3.2.10
   L-Glutamate + H+ + D-erythro-imidazol-glycerol-phosphate + AICAR → L-Glutamine + phosphoribulosylformimino-AICAR-phosphate  (cytosol)

8. D-erythro-1-(Imidazol-4-yl)glycerol 3-phosphate hydro-lyase, EC 4.2.1.19
   D-erythro-imidazol-glycerol-phosphate → H2O + imidazole acetol-phosphate  (cytosol)

9. Phosphoribosyl-ATP pyrophosphohydrolase, EC 3.6.1.31
   H2O + Phosphoribosyl-ATP → PPi + 2 H+ + Phosphoribosyl-AMP  (cytosol)

10. 1-(5-phospho-D-ribosyl)-AMP 1,6-hydrolase, EC 3.5.4.19
   Phosphoribosyl-AMP + H2O → phosphoribosylformiminoaicar-phosphate  (cytosol)

11. N-(5'-Phospho-D-ribosylformimino)-5-amino-1- (5''-phospho-D-ribosyl)-4-imidazolecarboxamide ketol-isomerase, EC 5.3.1.16
   phosphoribosylformiminoaicar-phosphate → phosphoribulosylformimino-AICAR-phosphate  (cytosol)

Subsystem: Histidine metabolism